# Biosynthesis of siderophore group nonribosomal peptides - Salmonella enterica subsp. enterica serovar Typhimurium T000240
KEGG pathway sem01053
Organism: Salmonella enterica subsp. enterica serovar Typhimurium T000240 (Prokaryotes > Bacteria > Enterobacteria > Salmonella)
Genes are placed on KEGG's reference pathway by orthology. The organism may not use every step.
Class: Metabolism > Metabolism of terpenoids and polyketides

Reactions
* Chorismate <=> Isochorismate (R01717, EC 5.4.4.2). Catalysed by isochorismate synthase: STMDT12_C06570; menaquinone-specific isochorismate synthase: STMDT12_C23310.
* Isochorismate => (2S,3S)-2,3-Dihydro-2,3-dihydroxybenzoate. Isochorismate + H2O <=> (2S,3S)-2,3-Dihydro-2,3-dihydroxybenzoate + Pyruvate (R03037, EC 3.3.2.1). Catalysed by bifunctional isochorismate lyase / aryl carrier protein: STMDT12_C06590.
* (2S,3S)-2,3-Dihydro-2,3-dihydroxybenzoate => 2,3-Dihydroxybenzoate. (2S,3S)-2,3-Dihydro-2,3-dihydroxybenzoate + NAD+ <=> 2,3-Dihydroxybenzoate + NADH + H+ (R01505, EC 1.3.1.28). Catalysed by 2,3-dihydro-2,3-dihydroxybenzoate dehydrogenase: STMDT12_C06600.
* 2,3-Dihydroxybenzoate => Enterochelin. 6 ATP + 3 2,3-Dihydroxybenzoate + 3 L-Serine <=> Enterochelin + 6 AMP + 6 Diphosphate (R07644, EC 6.3.2.14). Catalysed by bifunctional isochorismate lyase / aryl carrier protein: STMDT12_C06590; enterobactin synthetase component D / holo-[acyl-carrier protein] synthase: STMDT12_C06460; 2,3-dihydroxybenzoate---[aryl-carrier protein] ligase: entE (STMDT12_C06580); L-serine---[L-seryl-carrier protein] ligase: entF (STMDT12_C06500).

Other genes on the map
* STMDT12_C06610: hypothetical protein [K24147]

Compounds on the reference map, across all species
Citrate; 2,3-Dihydroxybenzoate; 3,4-Dihydroxybenzoate; Chorismate; Spermidine; Salicylate; Isochorismate; 3-Dehydroshikimate; (2S,3S)-2,3-Dihydro-2,3-dihydroxybenzoate; Enterochelin; Vibriobactin; Pyochelin; Yersiniabactin; Mycobactin S; Corynebactin; Myxochelin A; Myxochelin B; 3,4-Dihydroxybenzoyl-[aryl-carrier protein]; (3,4-Dihydroxybenzoyl)adenylate; N-Citryl-spermidine; N1-(3,4-Dihydroxybenzoyl)-N8-citryl spermidine; N8,N'8-Citryl-bis(spermidine); N1-(3,4-Dihydroxybenzoyl)-N8,N'8-citryl-bis(spermidine); Petrobactin

Related pathways
* Phenylalanine, tyrosine and tryptophan biosynthesis
